Xanthomonas_campestris_pv._campestris_str._ATCC_33913_SEED_model (yw595/SEED): Starch and sucrose metabolism
Organism: Xanthomonas campestris pv. campestris str. ATCC 33913
10 reactions and 15 genes.
The model file names no subsystems; reactions are grouped by the subsystem or pathway that their identifiers have in BiGG, VMH, KEGG or MetaCyc, so a group may be only a fragment of its pathway.

1. Maltose alpha-D-glucosylmutase (rxn01134), EC 5.4.99.16
   Maltose ⇌ TRHL  (cytosol)
   Genes: peg.149

2. alpha,alpha-Trehalose glucohydrolase (rxn00007), EC 3.2.1.28
   H2O + TRHL ⇌ 2 D-Glucose  (cytosol)
   Genes: peg.3777

3. Amylomaltase (maltotetraose) (rxn08127), EC 2.4.1.25, 2.4.1.8, 3.2.1.20
   Maltose + Maltotetraose ⇌ D-Glucose + Maltopentaose  (cytosol)
   Genes: peg.451

4. Amylomaltase (maltopentaose) (rxn08128), EC 2.4.1.25, 2.4.1.8, 3.2.1.20
   Maltose + Maltopentaose ⇌ D-Glucose + Maltohexaose  (cytosol)
   Genes: peg.451

5. Amylomaltase (maltotriose) (rxn08126), EC 2.4.1.25, 2.4.1.8, 3.2.1.20
   Maltose + Amylotriose ⇌ D-Glucose + Maltotetraose  (cytosol)
   Genes: peg.451

6. 1,4-beta-D-Glucan glucohydrolase (rxn00222), EC 3.2.1.74
   H2O + CELB ⇌ 2 D-Glucose  (cytosol)
   Genes: (peg.4085) or (peg.1627) or (peg.1507) or (peg.1162) or (peg.1340)

7. alpha-D-Glucoside glucohydrolase (rxn00022), EC 3.2.1.20
   H2O + Maltose ⇌ 2 D-Glucose  (cytosol)
   Genes: (peg.2632) or (peg.2637) or (peg.3379) or (peg.1871)

8. CTP:D-glucose-1-phosphate cytidylyltransferase (rxn00702), EC 2.7.7.33
   CTP + Glucose-1-phosphate ⇌ PPi + CDP-glucose  (cytosol)
   Genes: peg.2152

9. Trehalose-6-phosphate phosphohydrolase (rxn02004), EC 3.1.3.12
   H2O + Trehalose 6-phosphate → Phosphate + H+ + TRHL  (cytosol)
   Genes: peg.3290

10. beta-D-Glucoside glucohydrolase (rxn00020), EC 3.2.1.21
   H2O + CELB ⇌ 2 beta-D-Glucose  (cytosol)
   Genes: (peg.4085) or (peg.1627) or (peg.1507) or (peg.1162) or (peg.1340) or (peg.1893)

Genes: peg.451, peg.149, peg.2152, peg.4085, peg.1627, peg.1507, peg.1162, peg.1340, peg.3290, peg.1893, peg.2632, peg.2637, peg.3379, peg.1871, peg.3777